Pathway: alpha-Linolenic acid metabolism - Helicobacter pylori B8
KEGG pathway hpl00592
Organism: Helicobacter pylori B8 (Prokaryotes > Bacteria > Campylobacterota > Helicobacter)
Projected from a reference pathway through KEGG orthologs, so not all of it need apply to this organism.
Class: Metabolism > Lipid metabolism

[Reactions]
Phosphatidylcholine => (9Z,12Z,15Z)-Octadecatrienoic acid. Phosphatidylcholine + H2O <=> 1-Acyl-sn-glycero-3-phosphocholine + (9Z,12Z,15Z)-Octadecatrienoic acid (R07859, EC 3.1.1.4). Catalysed by phospholipase A1/A2: pldA (HPB8_684).
Phosphatidylcholine => (9Z,12Z,15Z)-Octadecatrienoic acid. Phosphatidylcholine + H2O <=> 2-Acyl-sn-glycero-3-phosphocholine + (9Z,12Z,15Z)-Octadecatrienoic acid (R07860, EC 3.1.1.32). Catalysed by phospholipase A1/A2: pldA.
